One subsystem of Lactobacillus reuteri strain 105p (Tjmoutinho/Lactobacillus), a genome-scale metabolic model of Limosilactobacillus reuteri: 3 reactions and 2 genes.
The model file names no subsystems; reactions are grouped by the subsystem or pathway that their identifiers have in BiGG, VMH, KEGG or MetaCyc, so a group may be only a fragment of its pathway.

reaction | equation | compartment | EC | gene rule | PMID
rxn03921 | H2O + NAD + 1-Hydroxy-2-naphthaldehyde ⇌ NADH + 2 H+ + 1-Hydroxy-2-naphthoate | cytosol | 1.2.1.- | 1598_._335_._peg_._633 | -
rxn07609 | H2O + 2-Hydroxy-6-oxo-6-(2-carboxyphenyl)-hexa-2,4-dienoate ⇌ H+ + Oxopent-4-enoate + Phthalate | cytosol | 3.7.1.- | 1598_._335_._peg_._1301 | -
2-formylbenzoate:NAD+ oxidoreductase | H2O + NAD + o-Formylbenzoic acid ⇌ NADH + 2 H+ + Phthalate | cytosol | 1.2.1.78 | 1598_._335_._peg_._633 | -

Genes: 1598_._335_._peg_._633, 1598_._335_._peg_._1301

Subsystem: Polycyclic aromatic hydrocarbon degradation